One subsystem of Path2Models BMID000000141379, a genome-scale metabolic model of Vibrio vulnificus (strain CMCP6): 25 reactions and 12 genes.
The model assigns no subsystems; reactions are grouped by the KEGG pathway of their KEGG reaction, so a group may be only a fragment of its pathway. Arrows are two-way because the pipeline did not curate directions.

reaction | equation | compartment | EC | gene rule | PMID
butanoyl-CoA:acetyl-CoA C-butanoyltransferase | CoA + 3-oxohexanoyl-CoA <=> acetyl-CoA(4-) + butanoyl-CoA | intracellular | 2.3.1.155, 2.3.1.16, 2.3.1.9 | VV2_0494 or VV2_0741 or VV1_0982 or VV1_1975 | -
Hexanoyl-CoA:acetyl-CoA C-acyltransferase | CoA + 3-oxooctanoyl-CoA <=> acetyl-CoA(4-) + hexanoyl-CoA | intracellular | 2.3.1.155, 2.3.1.16, 2.3.1.9 | VV1_0982 or VV1_1975 | -
Octanoyl-CoA:acetyl-CoA C-acyltransferase | CoA + 3-oxodecanoyl-CoA <=> acetyl-CoA(4-) + octanoyl-CoA(4-) | intracellular | 2.3.1.155, 2.3.1.16, 2.3.1.9 | VV1_0982 or VV1_1975 | -
Decanoyl-CoA:acetyl-CoA C-acyltransferase | CoA + 3-oxolauroyl-CoA <=> acetyl-CoA(4-) + decanoyl-CoA | intracellular | 2.3.1.155, 2.3.1.16, 2.3.1.9 | VV1_0982 or VV1_1975 | -
Lauroyl-CoA:acetyl-CoA C-acyltransferase | CoA + 3-oxotetradecanoyl-CoA <=> acetyl-CoA(4-) + lauroyl-CoA(4-) | intracellular | 2.3.1.155, 2.3.1.16, 2.3.1.9 | VV1_0982 or VV1_1975 | -
myristoyl-CoA:acetylCoA C-myristoyltransferase | CoA + 3-oxopalmitoyl-CoA(4-) <=> acetyl-CoA(4-) + myristoyl-CoA(4-) | intracellular | 2.3.1.155, 2.3.1.16, 2.3.1.9 | VV1_0982 or VV1_1975 | -
trans-Tetradec-2-enoyl-CoA reductase | H(+) + NADPH + trans-tetradec-2-enoyl-CoA <=> myristoyl-CoA(4-) + NADP(+) | intracellular | 1.3.1.38, 1.3.1.8 | VV1_1896 | -
hexadecanoyl-CoA:NADP+ trans-2-oxidoreductase | H(+) + (E)-hexadec-2-enoyl-CoA + NADPH <=> NADP(+) + palmitoyl-CoA | intracellular | 1.3.1.38, 1.3.1.8 | VV1_1896 | -
trans-Dodec-2-enoyl-CoA reductase | H(+) + NADPH + trans-dodec-2-enoyl-CoA(4-) <=> lauroyl-CoA(4-) + NADP(+) | intracellular | 1.3.1.38, 1.3.1.8 | VV1_1896 | -
trans-Dec-2-enoyl-CoA reductase | H(+) + trans-dec-2-enoyl-CoA + NADPH <=> decanoyl-CoA + NADP(+) | intracellular | 1.3.1.38, 1.3.1.8 | VV1_1896 | -
trans-Oct-2-enoyl-CoA reductase | H(+) + NADPH + trans-oct-2-enoyl-CoA <=> octanoyl-CoA(4-) + NADP(+) | intracellular | 1.3.1.38, 1.3.1.8 | VV1_1896 | -
trans-Hex-2-enoyl-CoA reductase | H(+) + NADPH + trans-hex-2-enoyl-CoA <=> NADP(+) + hexanoyl-CoA | intracellular | 1.3.1.38, 1.3.1.8 | VV1_1896 | -
Palmitoyl-CoA hydrolase | H2O + palmitoyl-CoA <=> H(+) + palmitate + CoA | intracellular | 3.1.2.2, 3.1.2.22 | VV1_3074 or VV1_3150 or VV2_0266 or VV1_0136 or VV1_0649 | -
(S)-hydroxyhexanoyl-CoA:NAD+ oxidoreductase | H(+) + NADH(2-) + 3-oxohexanoyl-CoA <=> (S)-3-hydroxyhexanoyl-CoA + NAD(+) | intracellular | 1.1.1.211, 1.1.1.35 | VV1_0981 or VV1_1976 | -
(S)-Hydroxyhexanoyl-CoA hydro-lyase | H2O + trans-hex-2-enoyl-CoA <=> (S)-3-hydroxyhexanoyl-CoA | intracellular | 4.2.1.-, 4.2.1.17, 4.2.1.74 | VV1_0981 or VV1_1976 | -
(S)-hydroxyoctanoyl-CoA:NAD+ oxidoreductase | H(+) + NADH(2-) + 3-oxooctanoyl-CoA <=> (S)-3-hydroxyoctanoyl-CoA + NAD(+) | intracellular | 1.1.1.211, 1.1.1.35 | VV1_0981 or VV1_1976 | -
(S)-Hydroxyoctanoyl-CoA hydro-lyase | H2O + trans-oct-2-enoyl-CoA <=> (S)-3-hydroxyoctanoyl-CoA | intracellular | 4.2.1.17, 4.2.1.74 | VV1_0981 or VV1_1976 | -
(S)-hydroxydecanoyl-CoA:NAD+ oxidoreductase | H(+) + NADH(2-) + 3-oxodecanoyl-CoA <=> (S)-3-hydroxydecanoyl-CoA + NAD(+) | intracellular | 1.1.1.211, 1.1.1.35 | VV1_0981 or VV1_1976 | -
(S)-Hydroxydecanoyl-CoA hydro-lyase | H2O + trans-dec-2-enoyl-CoA <=> (S)-3-hydroxydecanoyl-CoA | intracellular | 4.2.1.17, 4.2.1.74 | VV1_0981 or VV1_1976 | -
(S)-3-hydroxydodecanoyl-CoA:NAD+ oxidoreductase | H(+) + NADH(2-) + 3-oxolauroyl-CoA <=> (S)-3-hydroxylauroyl-CoA + NAD(+) | intracellular | 1.1.1.211, 1.1.1.35 | VV1_0981 or VV1_1976 | -
(S)-3-Hydroxydodecanoyl-CoA hydro-lyase | H2O + trans-dodec-2-enoyl-CoA(4-) <=> (S)-3-hydroxylauroyl-CoA | intracellular | 4.2.1.17, 4.2.1.74 | VV1_0981 or VV1_1976 | -
(S)-3-Hydroxytetradecanoyl-CoA:NAD+ oxidoreductase | H(+) + NADH(2-) + 3-oxotetradecanoyl-CoA <=> (S)-3-hydroxytetradecanoyl-CoA + NAD(+) | intracellular | 1.1.1.211, 1.1.1.35 | VV1_0981 or VV1_1976 | -
(S)-3-Hydroxytetradecanoyl-CoA hydro-lyase | H2O + trans-tetradec-2-enoyl-CoA <=> (S)-3-hydroxytetradecanoyl-CoA | intracellular | 4.2.1.17, 4.2.1.74 | VV1_0981 or VV1_1976 | -
(S)-3-Hydroxyhexadecanoyl-CoA:NAD+ oxidoreductase | H(+) + NADH(2-) + 3-oxopalmitoyl-CoA(4-) <=> NAD(+) + (S)-3-hydroxypalmitoyl-CoA | intracellular | 1.1.1.211, 1.1.1.35 | VV1_0981 or VV1_1976 | -
(S)-3-Hydroxyhexadecanoyl-CoA hydro-lyase | H2O + (E)-hexadec-2-enoyl-CoA <=> (S)-3-hydroxypalmitoyl-CoA | intracellular | 4.2.1.17, 4.2.1.74 | VV1_0981 or VV1_1976 | -

Subsystem: Fatty acid elongation